Gut microbiome atlas model msp_0166: Drug metabolism - other enzymes
Organism: Bifidobacterium longum (metagenomic species pangenome msp_0166)
12 reactions.
The model file names no subsystems; reactions are grouped by the subsystem or pathway that their identifiers have in BiGG, VMH, KEGG or MetaCyc, so a group may be only a fragment of its pathway.

- NH3 + Doxifluridine -> H2O + H+ + 5'-Deoxy-5-fluorocytidine in the cytosol. 5'-deoxy-5-fluorocytidine aminohydrolase (EC 3.5.4.5), no gene assigned.
- H2O + 5-Fluorodihydrouracil -> H+ + 2-Fluoro-3-ureidopropionic acid in the cytosol. 5,6-dihydro-5-fluorouracil amidohydrolase (EC 3.5.2.2), no gene assigned.
- H2O + 2 H+ + 2-Fluoro-3-ureidopropionic acid -> CO2 + NH3 + alpha-Fluoro-beta-alanine in the cytosol. alpha-fluoro-beta-ureidopropionic acid amidohydrolase (EC 3.5.1.6), no gene assigned.
- Ribose 1-phosphate + 5-FU <-> Phosphate + H+ + 5-Fluorouridine in the cytosol. 5-fluorouridine:phosphate alpha-D-ribosyltransferase (EC 2.4.2.3), no gene assigned.
- PRPP + 5-FU -> PPi + 5-Fluorouridine monophosphate in the cytosol. 5-fluorouridine monophosphate:diphosphate (EC 2.4.2.10), no gene assigned.
- ATP + Floxuridine -> ADP + 5-Fluorodeoxyuridine monophosphate in the cytosol. ATP:5-fluorodeoxyuridine 5'-phosphotransferase (EC 2.7.1.21), no gene assigned.
- PRPP + Mercaptopurine <-> PPi + 6-Thioinosine 5'-monophosphate in the cytosol. 6-thioinosine 5'-monophosphate:diphosphate (EC 2.4.2.8), no gene assigned.
- H2O + NAD + 6-Thioinosine 5'-monophosphate <-> NADH + H+ + 6-Thioxanthine 5'-monophosphate in the cytosol. 6-thioinosine 5'-monophosphate:NAD+ oxidoreductase (EC 1.1.1.205), no gene assigned.
- PRPP + 6-Methylmercaptopurine -> PPi + 6-Methylthioinosine-5'-monophosphate in the cytosol. 6-methylthiopurine 5'-monophosphate ribonucleotide:diphosphate (EC 2.4.2.8), no gene assigned.
- PRPP + Thioguanine <-> PPi + 6-Thioguanosine monophosphate in the cytosol. 6-thioguanosine monophosphate:diphosphate (EC 2.4.2.8), no gene assigned.
- PPi + AMP + L-Glutamate + H+ + 6-Thioguanosine monophosphate -> H2O + ATP + L-Glutamine + 6-Thioxanthine 5'-monophosphate in the cytosol. 6-thioxanthine 5'-monophosphate:L-glutamine amido-ligase (EC 6.3.5.2), no gene assigned.
- H2O + SN-38G -> Glucuronate + SN-38 in the cytosol. SN38 glucuronide glucuronosohydrolase (EC 3.2.1.31), no gene assigned.